Path2Models BMID000000140476: Biosynthesis of unsaturated fatty acids
Organism: Shigella sonnei 53G
10 reactions and 11 genes.
The model assigns no subsystems; reactions are grouped by the KEGG pathway of their KEGG reaction, so a group may be only a fragment of its pathway. Arrows are two-way because the pipeline did not curate directions.

- H(+) + NADH(2-) + (2E)-Octadecenoyl-[acp] <=> Octadecanoyl-[acyl-carrier protein] + NAD(+) in the intracellular. R07765 (EC 1.3.1.93), encoded by SSON53_10935.
- H2O + (2E)-Octadecenoyl-[acp] <=> 3-Hydroxyoctadecanoyl-[acp] in the intracellular. R07764 (EC 4.2.1.134), encoded by SSON53_01025.
- H(+) + 3-Oxostearoyl-[acp] + NADPH <=> 3-Hydroxyoctadecanoyl-[acp] + NADP(+) in the intracellular. R07763 (EC 1.1.1.100), encoded by SSON53_05975.
- H(+) + 3-oxooctadecanoyl-CoA(4-) + NADPH <=> 3-hydroxyoctadecanoyl-CoA(4-) + NADP(+) in the intracellular. R07759 (EC 1.1.1.-, 1.1.1.211, 1.1.1.330), encoded by SSON53_05975.
- CO(2) + 3-Oxostearoyl-[acp] + holo-[acyl-carrier protein] <=> carboxyacetyl-[acyl-carrier protein] + palmitoyl-[acyl-carrier protein] in the intracellular. R07762 (EC 2.3.1.179, 2.3.1.199, 2.3.1.41), encoded by SSON53_05985 or SSON53_13900.
- H2O + (2E,6Z,9Z,12Z,15Z,18Z)-Tetracosahexa-2,6,9,12,15,18-enoyl-CoA <=> (6Z,9Z,12Z,15Z,18Z)-3-Hydroxytetracosapenta-6,9,12,15,18-enoyl-CoA in the intracellular. R07951 (EC 4.2.1.-), encoded by SSON53_13990 or SSON53_23090.
- H2O + palmitoyl-CoA <=> H(+) + palmitate + CoA in the intracellular. Palmitoyl-CoA hydrolase (EC 3.1.2.2, 3.1.2.22), encoded by SSON53_11425 or SSON53_02360 or SSON53_02580 or SSON53_07360.
- H2O + stearoyl-CoA(4-) <=> H(+) + CoA + stearate in the intracellular. Stearoyl-CoA hydrolase (EC 3.1.2.2, 3.1.2.20), encoded by SSON53_02360 or SSON53_02580.
- H2O + oleoyl-CoA(4-) <=> H(+) + CoA + oleate in the intracellular. Oleoyl-CoA hydrolase (EC 3.1.2.-, 3.1.2.2, 3.1.2.20), encoded by SSON53_02360 or SSON53_02580.
- H2O + (2E,6Z,9Z,12Z,15Z,18Z,21Z)-Tetracosahepta-2,6,9,12,15,18,21-enoyl- CoA <=> (6Z,9Z,12Z,15Z,18Z,21Z)-3-Hydroxytetracosahexa-6,9,12,15,18,21- enoyl-CoA in the intracellular. R07935 (EC 4.2.1.-, 4.2.1.74), encoded by SSON53_13990 or SSON53_23090.